Cardiolipin Biosynthesis CL(i-12:0/15:0/i-18:0/i-19:0) (SMP0679851)

Organism: Rattus norvegicus
Category: Metabolite Pathway / Metabolic
Propagated by homology from SMP0232575

Summary
Cardiolipin (CL) is an important component of the inner mitochondrial membrane where it constitutes about 20% of the total lipid composition. It is essential for the optimal function of numerous enzymes that are involved in mitochondrial energy metabolism (Wikipedia). Cardiolipin biosynthesis occurs mainly in the mitochondria, but there also exists an alternative synthesis route for CDP-diacylglycerol that takes place in the endoplasmic reticulum. This second route may supplement this pathway. All membrane-localized enzymes are coloured dark green in the image. First, dihydroxyacetone phosphate (or glycerone phosphate) from glycolysis is used by the cytosolic enzyme glycerol-3-phosphate dehydrogenase [NAD(+)] to synthesize sn-glycerol 3-phosphate. Second, the mitochondrial outer membrane enzyme glycerol-3-phosphate acyltransferase esterifies an acyl-group to the sn-1 position of sn-glycerol 3-phosphate to form 1-acyl-sn-glycerol 3-phosphate (lysophosphatidic acid or LPA). Third, the enzyme 1-acyl-sn-glycerol-3-phosphate acyltransferase converts LPA into phosphatidic acid (PA or 1,2-diacyl-sn-glycerol 3-phosphate) by esterifying an acyl-group to the sn-2 position of the glycerol backbone. PA is then transferred to the inner mitochondrial membrane to continue cardiolipin synthesis. Fourth, magnesium-dependent phosphatidate cytidylyltransferase catalyzes the conversion of PA into CDP-diacylglycerol. Fifth, CDP-diacylglycerol--glycerol-3-phosphate 3-phosphatidyltransferase synthesizes phosphatidylglycerophosphate (PGP). Sixth, phosphatidylglycerophosphatase and protein-tyrosine phosphatase dephosphorylates PGP to form phosphatidylglycerol (PG). Last, cardiolipin synthase catalyzes the synthesis of cardiolipin by transferring a phosphatidyl group from a second CDP-diacylglycerol to PG. It requires a divalent metal cation cofactor.

References
PMID 15057822, PMID 22673903, PMID 15489334, PMID 15632090